Phenylalanine metabolism in Helicobacter pylori Gambia94 24
Subsystem of AGORA2 Helicobacter pylori Gambia94 24, a genome-scale metabolic model of Helicobacter pylori Gambia94 24, version 2.01. It holds 10 reactions and 12 genes.
Reactions are grouped by the subsystem they have in other AGORA2 strains.

1. 3-deoxy-D-arabino-heptulosonate 7-phosphate synthetase, EC 4.1.2.15
   D-Erythrose 4-phosphate + H2O + Phosphoenolpyruvate → 2-Dehydro-3-deoxy-D-arabino-heptonate 7-phosphate + phosphate  (cytoplasm)
   Genes: HPGAM_RS00685 and unknown genes

2. 3-dehydroquinate synthase, EC 4.2.3.4
   2-Dehydro-3-deoxy-D-arabino-heptonate 7-phosphate → 3-Dehydroquinate + phosphate  (cytoplasm)
   Genes: HPGAM_RS01540 or WP_001156126.1

3. 3-dehydroquinate dehydratase, irreversible, EC 4.2.1.10
   3-Dehydroquinate → 3-Dehydroshikimate + H2O  (cytoplasm)
   Genes: HPGAM_RS02150 or WP_000699286.1

4. shikimate dehydrogenase, EC 1.1.1.25
   3-Dehydroshikimate + H+ + NADPH ⇌ NADP+ + Shikimate  (cytoplasm)
   Genes: HPGAM_RS06235 or WP_000769573.1

5. shikimate kinase, EC 2.7.1.71
   ATP + Shikimate → ADP + H+ + Shikimate 5-phosphate  (cytoplasm)
   Genes: 907240.3.166_1.peg

6. 3-phosphoshikimate 1-carboxyvinyltransferase, EC 2.5.1.19
   Phosphoenolpyruvate + Shikimate 5-phosphate ⇌ 5-O-(1-Carboxyvinyl)-3-phosphoshikimate + phosphate  (cytoplasm)
   Genes: 907240.3.1087_6.peg

7. chorismate synthase, EC 4.2.3.5
   5-O-(1-Carboxyvinyl)-3-phosphoshikimate → chorismate + phosphate  (cytoplasm)
   Genes: 907240.3.685_9.peg

8. chorismate mutase, EC 5.4.99.5
   chorismate → Prephenate  (cytoplasm)
   Genes: 907240.3.328_10.peg or 907240.3.693_10_21.peg

9. L-arogenate:2-oxoglutarate aminotransferase, EC 2.6.1.57
   L-Arogenate + Oxaloacetate ⇌ L-aspartate + Prephenate  (cytoplasm)
   Genes: 907240.3.693_10_21.peg

10. Phenylalanine Transaminase, EC 2.6.1.1, 2.6.1.42, 2.6.1.5, 2.6.1.57, 2.6.1.58, 2.6.1.9
   2-Oxoglutarate + L-phenylalanine ⇌ L-glutamate + keto-phenylpyruvate  (cytoplasm)
   Genes: 907240.3.693_10_21.peg

Genes: 907240.3.328_10.peg, 907240.3.693_10_21.peg, 907240.3.685_9.peg, HPGAM_RS00685, HPGAM_RS01540, WP_001156126.1, HPGAM_RS02150, WP_000699286.1, 907240.3.1087_6.peg, HPGAM_RS06235, WP_000769573.1, 907240.3.166_1.peg